Alanine, aspartate and glutamate metabolism in Alistipes timonensis (metagenomic species pangenome msp_0429)
Subsystem of Gut microbiome atlas model msp_0429, a genome-scale metabolic model of Alistipes timonensis (metagenomic species pangenome msp_0429). It holds 16 reactions.
The model file names no subsystems; reactions are grouped by the subsystem or pathway that their identifiers have in BiGG, VMH, KEGG or MetaCyc, so a group may be only a fragment of its pathway.

1. 2-Oxoglutaramate amidohydrolase (rxn00200), EC 3.5.1.3
   H2O + 2-Oxoglutaramate -> NH3 + 2-Oxoglutarate  (cytosol)

2. L-Glutamate:NADP+ oxidoreductase (transaminating) (rxn00085), EC 1.4.1.13
   NADPH + 2-Oxoglutarate + L-Glutamine + H+ -> NADP + 2 L-Glutamate  (cytosol)

3. L-Glutamate:ammonia ligase (ADP-forming) (rxn00187), EC 6.3.1.2
   ATP + NH3 + L-Glutamate -> ADP + Phosphate + L-Glutamine + H+  (cytosol)

4. L-Glutamine amidohydrolase (rxn00189), EC 3.5.1.2, 3.5.1.38, 6.3.5.5
   H2O + L-Glutamine -> NH3 + L-Glutamate  (cytosol)

5. L-Glutamate 1-carboxy-lyase (rxn00194), EC 4.1.1.15, 4.1.1.19
   L-Glutamate + H+ -> CO2 + GABA  (cytosol)

6. 4-Aminobutanoate:2-oxoglutarate aminotransferase (rxn01204), EC 2.6.1.19
   2-Oxoglutarate + GABA <-> L-Glutamate + 4-Oxobutanoate  (cytosol)

7. L-Aspartate:2-oxoglutarate aminotransferase (rxn00260), EC 2.6.1.1
   2-Oxoglutarate + L-Aspartate <-> L-Glutamate + Oxaloacetate  (cytosol)

8. L-Glutamine:D-fructose-6-phosphate aminotransferase (hexose (rxn00555), EC 2.6.1.16
   L-Glutamine + D-fructose-6-phosphate -> L-Glutamate + D-Glucosamine phosphate  (cytosol)

9. L-Glutamate:NADP+ oxidoreductase (deaminating) (rxn00184), EC 1.4.1.3, 1.4.1.4
   NADPH + NH3 + 2-Oxoglutarate + H+ -> H2O + NADP + L-Glutamate  (cytosol)

10. 2-Oxosuccinamate amidohydrolase (rxn00254), EC 3.5.1.3
   H2O + 2-Oxosuccinamate -> NH3 + Oxaloacetate  (cytosol)

11. L-Alanine:NAD+ oxidoreductase (deaminating) (rxn00278), EC 1.4.1.1
   NADH + NH3 + Pyruvate + H+ -> H2O + NAD + L-Alanine  (cytosol)

12. L-Aspartate:ammonia ligase (AMP-forming) (rxn00340), EC 6.3.1.1
   ATP + NH3 + L-Aspartate -> PPi + AMP + L-Asparagine  (cytosol)

13. L-Asparagine amidohydrolase (rxn00342), EC 3.5.1.1, 3.5.1.38
   H2O + L-Asparagine -> NH3 + L-Aspartate  (cytosol)

14. L-Aspartate ammonia-lyase (rxn00347), EC 3.5.1.38, 4.3.1.1
   L-Aspartate -> NH3 + Fumarate  (cytosol)

15. L-Citrulline:L-aspartate ligase (AMP-forming) (rxn01434), EC 6.3.4.5
   ATP + L-Aspartate + Citrulline <-> PPi + AMP + L-Argininosuccinate  (cytosol)

16. N-(L-Argininosuccinate) arginie-lyase (rxn00802), EC 4.3.2.1
   L-Argininosuccinate -> L-Arginine + Fumarate  (cytosol)